A KEGG organism pathway
Organism: Caproicibacterium argilliputei (Prokaryotes > Bacteria > Clostridia > Caproicibacterium)
The steps and any description are KEGG's general ones. This genome's genes are matched to them by orthology.
Only part of this genome's gene assignments is listed here.

## Reaction sequence 1
1. Pyruvate => (S)-2-Acetolactate. (S)-2-Acetolactate + CO2 <=> 2 Pyruvate (R00226, EC 2.2.1.6). Catalysed by acetolactate synthase I/II/III large subunit: ilvB (PXC00_01460), ilvB (PXC00_13540); acetolactate synthase I/III small subunit: ilvN (PXC00_01465), ilvN (PXC00_13545).
2. (S)-2-Acetolactate <=> 3-Hydroxy-3-methyl-2-oxobutanoic acid (R05071, EC 1.1.1.86). Catalysed by ketol-acid reductoisomerase: ilvC (PXC00_13550).
3. 3-Hydroxy-3-methyl-2-oxobutanoic acid => (R)-2,3-Dihydroxy-3-methylbutanoate. (R)-2,3-Dihydroxy-3-methylbutanoate + NADP+ <=> 3-Hydroxy-3-methyl-2-oxobutanoic acid + NADPH + H+ (R04440, EC 1.1.1.86). Catalysed by ketol-acid reductoisomerase: ilvC.
- Alternative to steps 2-3: (S)-2-Acetolactate => (R)-2,3-Dihydroxy-3-methylbutanoate. (R)-2,3-Dihydroxy-3-methylbutanoate + NADP+ <=> (S)-2-Acetolactate + NADPH + H+ (R04439, EC 1.1.1.86). Catalysed by ketol-acid reductoisomerase: ilvC.
4. (R)-2,3-Dihydroxy-3-methylbutanoate => 3-Methyl-2-oxobutanoic acid. (R)-2,3-Dihydroxy-3-methylbutanoate <=> 3-Methyl-2-oxobutanoic acid + H2O (R04441, EC 4.2.1.9). Catalysed by dihydroxy-acid dehydratase: ilvD (PXC00_02095), ilvD (PXC00_06735).
5. 3-Methyl-2-oxobutanoic acid <=> L-Valine. L-Valine + 2-Oxoglutarate <=> 3-Methyl-2-oxobutanoic acid + L-Glutamate (R01214, EC 2.6.1.42). Catalysed by branched-chain amino acid aminotransferase: PXC00_05520.
6. New starting compound: 2-Oxobutanoate => (S)-2-Aceto-2-hydroxybutanoate. Pyruvate + 2-Oxobutanoate <=> (S)-2-Aceto-2-hydroxybutanoate + CO2 (R08648, EC 2.2.1.6). Catalysed by acetolactate synthase I/II/III large subunit: ilvB; acetolactate synthase I/III small subunit: ilvN.
7. (S)-2-Aceto-2-hydroxybutanoate <=> (R)-3-Hydroxy-3-methyl-2-oxopentanoate (R05069, EC 1.1.1.86). Catalysed by ketol-acid reductoisomerase: ilvC.
8. (R)-3-Hydroxy-3-methyl-2-oxopentanoate => (R)-2,3-Dihydroxy-3-methylpentanoate. (R)-2,3-Dihydroxy-3-methylpentanoate + NADP+ <=> (R)-3-Hydroxy-3-methyl-2-oxopentanoate + NADPH + H+ (R05068, EC 1.1.1.86). Catalysed by ketol-acid reductoisomerase: ilvC.
9. (R)-2,3-Dihydroxy-3-methylpentanoate => (S)-3-Methyl-2-oxopentanoic acid. (R)-2,3-Dihydroxy-3-methylpentanoate <=> (S)-3-Methyl-2-oxopentanoic acid + H2O (R05070, EC 4.2.1.9). Catalysed by dihydroxy-acid dehydratase: ilvD.
10. (S)-3-Methyl-2-oxopentanoic acid <=> L-Isoleucine. L-Isoleucine + 2-Oxoglutarate <=> (S)-3-Methyl-2-oxopentanoic acid + L-Glutamate (R02199, EC 2.6.1.42). Catalysed by branched-chain amino acid aminotransferase: PXC00_05520.

## Reaction sequence 2
1. Oxaloacetate + Acetyl-CoA => Citrate. Citrate + CoA <=> Acetyl-CoA + H2O + Oxaloacetate (R00351, EC 2.3.3.5). Catalysed by 2-methylcitrate synthase: PXC00_05150, PXC00_12600.
2. Citrate => Isocitrate. Citrate <=> cis-Aconitate + H2O (R01325, EC 4.2.1.3). Catalysed by aconitate hydratase A / 2-methylisocitrate dehydratase: PXC00_05910. Then: Isocitrate <=> cis-Aconitate + H2O (R01900, EC 4.2.1.3). Catalysed by aconitate hydratase A / 2-methylisocitrate dehydratase: PXC00_05910. Alternatively: Citrate <=> Isocitrate (R01324, EC 4.2.1.3). Catalysed by aconitate hydratase A / 2-methylisocitrate dehydratase: PXC00_05910.
3. Isocitrate => 2-Oxoglutarate. Isocitrate + NADP+ <=> Oxalosuccinate + NADPH + H+ (R01899, EC 1.1.1.42). Catalysed by isocitrate dehydrogenase: PXC00_05900. Then: Oxalosuccinate <=> 2-Oxoglutarate + CO2 (R00268, EC 1.1.1.42). Catalysed by isocitrate dehydrogenase: PXC00_05900. Alternatively: Isocitrate + NADP+ <=> 2-Oxoglutarate + CO2 + NADPH + H+ (R00267, EC 1.1.1.42). Catalysed by isocitrate dehydrogenase: PXC00_05900.

## Reaction sequence 3
1. L-Glutamate => N-Acetyl-L-glutamate. Acetyl-CoA + L-Glutamate <=> CoA + N-Acetyl-L-glutamate (R00259, EC 2.3.1.1). Catalysed by glutamate N-acetyltransferase / amino-acid N-acetyltransferase: argJ (PXC00_13265).
2. N-Acetyl-L-glutamate => N-Acetyl-L-glutamate 5-phosphate. ATP + N-Acetyl-L-glutamate <=> ADP + N-Acetyl-L-glutamate 5-phosphate (R02649, EC 2.7.2.8). Catalysed by acetylglutamate kinase: argB (PXC00_13260).
3. N-Acetyl-L-glutamate 5-phosphate => N-Acetyl-L-glutamate 5-semialdehyde. N-Acetyl-L-glutamate 5-semialdehyde + Orthophosphate + NADP+ <=> N-Acetyl-L-glutamate 5-phosphate + NADPH + H+ (R03443, EC 1.2.1.38). Catalysed by N-acetyl-gamma-glutamyl-phosphate reductase: argC (PXC00_13270).
4. N-Acetyl-L-glutamate 5-semialdehyde => N-Acetylornithine. N-Acetylornithine + 2-Oxoglutarate <=> N-Acetyl-L-glutamate 5-semialdehyde + L-Glutamate (R02283, EC 2.6.1.11). Catalysed by acetylornithine/N-succinyldiaminopimelate aminotransferase: PXC00_13255.
5. N-Acetylornithine => L-Ornithine. N-Acetylornithine + L-Glutamate <=> L-Ornithine + N-Acetyl-L-glutamate (R02282, EC 2.3.1.35). Catalysed by glutamate N-acetyltransferase / amino-acid N-acetyltransferase: argJ.

## Reaction sequence 4
1. 3-Methyl-2-oxobutanoic acid + Acetyl-CoA => alpha-Isopropylmalate. alpha-Isopropylmalate + CoA <=> Acetyl-CoA + 3-Methyl-2-oxobutanoic acid + H2O (R01213, EC 2.3.3.13). Catalysed by 2-isopropylmalate synthase: leuA (PXC00_12540).
2. alpha-Isopropylmalate => (2R,3S)-3-Isopropylmalate. alpha-Isopropylmalate <=> 2-Isopropylmaleate + H2O (R03968, EC 4.2.1.33). Catalysed by 3-isopropylmalate/(R)-2-methylmalate dehydratase large subunit: leuC (PXC00_13400); 3-isopropylmalate/(R)-2-methylmalate dehydratase small subunit: leuD (PXC00_13395). Then: (2R,3S)-3-Isopropylmalate <=> 2-Isopropylmaleate + H2O (R04001, EC 4.2.1.33). Catalysed by 3-isopropylmalate/(R)-2-methylmalate dehydratase large subunit: leuC; 3-isopropylmalate/(R)-2-methylmalate dehydratase small subunit: leuD.
3. (2R,3S)-3-Isopropylmalate => 4-Methyl-2-oxopentanoate. (2R,3S)-3-Isopropylmalate + NAD+ <=> (2S)-2-Isopropyl-3-oxosuccinate + NADH + H+ (R04426, EC 1.1.1.85). Catalysed by 3-isopropylmalate dehydrogenase: leuB (PXC00_12535). Then: 4-Methyl-2-oxopentanoate + CO2 <=> (2S)-2-Isopropyl-3-oxosuccinate (R01652). Non-enzymatic.

## Reaction sequence 5 (genes listed for only part of it)
1. Pyruvate => (R)-2-Methylmalate. Reaction R07399.
2. (R)-2-Methylmalate => 2-Methylmaleate. (R)-2-Methylmalate <=> 2-Methylmaleate + H2O (R03896, EC 4.2.1.35). Catalysed by 3-isopropylmalate/(R)-2-methylmalate dehydratase large subunit: leuC; 3-isopropylmalate/(R)-2-methylmalate dehydratase small subunit: leuD.
3. 2-Methylmaleate => D-erythro-3-Methylmalate. 2-Methylmaleate + H2O <=> D-erythro-3-Methylmalate (R03898, EC 4.2.1.35). Catalysed by 3-isopropylmalate/(R)-2-methylmalate dehydratase large subunit: leuC; 3-isopropylmalate/(R)-2-methylmalate dehydratase small subunit: leuD.
4. D-erythro-3-Methylmalate => 2-Oxobutanoate. 2-Oxobutanoate + CO2 + NADH + H+ <=> D-erythro-3-Methylmalate + NAD+ (R00994, EC 1.1.1.85). Catalysed by 3-isopropylmalate dehydrogenase: leuB.

## Further reactions
- L-Aspartate => 4-Phospho-L-aspartate. ATP + L-Aspartate <=> ADP + 4-Phospho-L-aspartate (R00480, EC 2.7.2.4). Catalysed by aspartate kinase: PXC00_08860.
- 4-Phospho-L-aspartate => L-Aspartate 4-semialdehyde. L-Aspartate 4-semialdehyde + Orthophosphate + NADP+ <=> 4-Phospho-L-aspartate + NADPH + H+ (R02291, EC 1.2.1.11). Catalysed by aspartate-semialdehyde dehydrogenase: asd (PXC00_07045).
- 2-Oxoadipate <=> L-2-Aminoadipate. L-2-Aminoadipate + 2-Oxoglutarate <=> 2-Oxoadipate + L-Glutamate (R01939, EC 2.6.1.39). Catalysed by 2-aminoadipate transaminase: PXC00_11350.
- Pyruvate => Acetyl-CoA. 2 Reduced ferredoxin + Acetyl-CoA + CO2 + 2 H+ <=> 2 Oxidized ferredoxin + Pyruvate + CoA (R01196, EC 1.2.7.1). Catalysed by pyruvate-ferredoxin/flavodoxin oxidoreductase: nifJ (PXC00_12685).
- Pyruvate => Acetyl-CoA. Pyruvate + CoA + Oxidized flavodoxin <=> Acetyl-CoA + CO2 + Reduced flavodoxin (R10866, EC 1.2.8.1). Catalysed by pyruvate-ferredoxin/flavodoxin oxidoreductase: nifJ.
- 2-Oxobutanoate <=> (S)-2-Aminobutanoate. (S)-2-Aminobutanoate + 2-Oxoglutarate <=> 2-Oxobutanoate + L-Glutamate (R10991, EC 2.6.1.42). Catalysed by branched-chain amino acid aminotransferase: PXC00_05520.
- alpha-Isopropylmalate => (2R,3S)-3-Isopropylmalate. (2R,3S)-3-Isopropylmalate <=> alpha-Isopropylmalate (R10170, EC 4.2.1.33). Catalysed by 3-isopropylmalate/(R)-2-methylmalate dehydratase large subunit: leuC; 3-isopropylmalate/(R)-2-methylmalate dehydratase small subunit: leuD.
- (2R,3S)-3-Isopropylmalate => 4-Methyl-2-oxopentanoate. (2R,3S)-3-Isopropylmalate + NAD+ <=> 4-Methyl-2-oxopentanoate + CO2 + NADH + H+ (R10052, EC 1.1.1.85). Catalysed by 3-isopropylmalate dehydrogenase: leuB.
- 4-Methyl-2-oxopentanoate <=> L-Leucine. L-Leucine + 2-Oxoglutarate <=> 4-Methyl-2-oxopentanoate + L-Glutamate (R01090, EC 2.6.1.42). Catalysed by branched-chain amino acid aminotransferase: PXC00_05520.
- L-Alanine <=> Pyruvate. L-Alanine + Glyoxylate <=> Pyruvate + Glycine (R00369, EC 2.6.1.-). Catalysed by 2-aminoadipate transaminase: PXC00_11350.
- 2-(2'-Methylthio)ethylmalic acid <=> 3-(2'-Methylthio)ethylmalic acid (R08620, EC 4.2.1.170). Catalysed by 3-isopropylmalate/(R)-2-methylmalate dehydratase large subunit: leuC.
- Links 2-Oxo-5-methylthiopentanoic acid and Homomethionine. 2-Oxo-5-methylthiopentanoic acid + L-Amino acid <=> Homomethionine + 2-Oxo acid (R08622, EC 2.6.1.-). Catalysed by branched-chain amino acid aminotransferase: PXC00_05520.
- 2-(3'-Methylthio)propylmalic acid <=> 3-(3'-Methylthio)propylmalic acid (R08624, EC 4.2.1.170). Catalysed by 3-isopropylmalate/(R)-2-methylmalate dehydratase large subunit: leuC.
- Links 2-Oxo-6-methylthiohexanoic acid and Dihomomethionine. 2-Oxo-6-methylthiohexanoic acid + L-Amino acid <=> Dihomomethionine + 2-Oxo acid (R08626, EC 2.6.1.-). Catalysed by branched-chain amino acid aminotransferase: PXC00_05520.
- 2-(4'-Methylthio)butylmalic acid <=> 3-(4'-Methylthio)butylmalic acid (R08628, EC 4.2.1.170). Catalysed by 3-isopropylmalate/(R)-2-methylmalate dehydratase large subunit: leuC.
- 2-(5'-Methylthio)pentylmalic acid <=> 3-(5'-Methylthio)pentylmalic acid (R08634, EC 4.2.1.170). Catalysed by 3-isopropylmalate/(R)-2-methylmalate dehydratase large subunit: leuC.
- 2-(6'-Methylthio)hexylmalic acid <=> 3-(6'-Methylthio)hexylmalic acid (R08641, EC 4.2.1.170). Catalysed by 3-isopropylmalate/(R)-2-methylmalate dehydratase large subunit: leuC.
- 2-(7'-Methylthio)heptylmalic acid <=> 3-(7'-Methylthio)heptylmalic acid (R08645, EC 4.2.1.170). Catalysed by 3-isopropylmalate/(R)-2-methylmalate dehydratase large subunit: leuC.

This pathway is 2-Oxocarboxylic acid metabolism - Caproicibacterium argilliputei.
KEGG pathway carl01210
Class: Pathway map

2-Oxocarboxylic acids, also called 2-oxo acids and alpha-keto acids, are the most elementary set of metabolites that includes pyruvate (2-oxopropanoate), 2-oxobutanoate, oxaloacetate (2-oxosuccinate) and 2-oxoglutarate. This diagram illustrates the architecture of chain extension and modification reaction modules for 2-oxocarboxylic acids. The chain extension module RM001 is a tricarboxylic pathway where acetyl-CoA derived carbon is used to extend the chain length by one. The chain modification modules RM002 (including RM032) and RM033, together with a reductive amination step (RC00006 or RC00036), generate basic and branched-chain amino acids, respectively. The modification module RM030 is used in the biosynthesis of glucosinolates, a class of plant secondary metabolites, for conversion to oxime followed by addition of thio-glucose moiety. Furthermore, the chain extension from 2-oxoadipate to 2-oxosuberate is followed by coenzyme B biosynthesis in methonogenic archaea.

## Modules complete in this genome
- Valine/isoleucine biosynthesis, pyruvate => valine / 2-oxobutanoate => isoleucine (M00019)
- Ornithine biosynthesis, glutamate => ornithine (M00028)
- Citrate cycle, first carbon oxidation, oxaloacetate => 2-oxoglutarate (M00010)
- Leucine biosynthesis, 2-oxoisovalerate => 2-oxoisocaproate (M00432)
- Pyruvate oxidation, pyruvate => acetyl-CoA (M00307)
